One subsystem of AGORA 1.03 Faecalibacterium prausnitzii M21/2, a genome-scale metabolic model of Faecalibacterium prausnitzii M21/2: 10 reactions and 12 genes.

- D-Fructose 1-phosphate ⇌ Dihydroxyacetone phosphate + D-Glyceraldehyde in the cytosol. D-Fructose 1-Phosphate D-Glyceraldehyde-3-Phosphate-Lyase (EC 4.1.2.13), encoded by g.1374.peg.625.
- L-Rhamnulose 1-phosphate ⇌ Dihydroxyacetone phosphate + (S)-lactaldehyde in the cytosol. Rhamnulose-1-phosphate aldolase (EC 4.1.2.19), encoded by g.1374.peg.2745 or g.1374.peg.1649.
- ATP + L-fucose → ADP + L-Fucose 1-phosphate + proton in the cytosol. Fucokinase (EC 2.7.1.52), encoded by g.1374.peg.676.
- D-Mannose 1-phosphate ⇌ D-Mannose 6-phosphate in the cytosol. Phosphomannomutase (EC 5.4.2.8), encoded by g.1374.peg.345 or g.1374.peg.1514.
- D-Mannose 6-phosphate ⇌ D-Fructose 6-phosphate in the cytosol. Mannose-6-Phosphate Isomerase (EC 5.3.1.8), encoded by g.1374.peg.546.
- L-Rhamnose ⇌ L-Rhamnulose in the cytosol. L-rhamnose isomerase (EC 5.3.1.14), encoded by g.1374.peg.2343 or g.1374.peg.2343.
- ATP + L-Rhamnulose → ADP + proton + L-Rhamnulose 1-phosphate in the cytosol. rhamnulokinase (EC 2.7.1.5), encoded by g.1374.peg.2248.
- Nicotinamide adenine dinucleotide phosphate - reduced + L-Sorbose 1-phosphate ⇌ Nicotinamide adenine dinucleotide phosphate + D-Sorbitol 6-phosphate in the cytosol. L-sorbose 1-phosphate reductase, encoded by g.1374.peg.289.
- D-glucose ⇌ D-Fructose in the cytosol. xylose isomerase (EC 5.3.1.5), encoded by g.1374.peg.2124.
- ATP + D-Fructose → ADP + D-Fructose 6-phosphate + proton in the cytosol. Hexokinase (D-Fructose:ATP) (EC 2.7.1.1, 2.7.1.4), encoded by g.1374.peg.706.

Subsystem: Fructose and mannose metabolism